A KEGG organism pathway
Organism: Pseudomonas chlororaphis subsp. piscium (Prokaryotes > Bacteria > other Gammaproteobacteria > Pseudomonas)
Genes are placed on KEGG's reference pathway by orthology. The organism may not use every step.
Only part of this genome's gene assignments is listed here.

[Genes]
- C4K32_0185: poly-beta-1,6-N-acetyl-D-glucosamine synthase [K11936; EC 2.4.1.-]
- C4K32_0186: biofilm PGA synthesis protein PgaD [K11937]
- C4K32_1102: mannuronan synthase [K19290; EC 2.4.1.33]
- C4K32_1101: mannuronan synthase [K19291; EC 2.4.1.33]
- C4K32_1097: alginate biosynthesis protein AlgX [K19293]
- C4K32_1095: alginate O-acetyltransferase complex protein AlgI [K19294]
- C4K32_1094: alginate O-acetyltransferase complex protein AlgJ [K19295]
- C4K32_1093: alginate O-acetyltransferase complex protein AlgF [K19296]
- C4K32_5373: polysaccharide biosynthesis protein PslH [K21001]
- C4K32_5368: polysaccharide biosynthesis protein PslC [K25205]

Name of this pathway: Exopolysaccharide biosynthesis - Pseudomonas chlororaphis subsp. piscium
KEGG pathway pchp00543
Class: Metabolism > Glycan biosynthesis and metabolism
